heme b biosynthesis II (anaerobic) in an organism or community that the file does not name
Subsystem of 0_base (AuReMe/MeneVal), a genome-scale metabolic model of an organism or community that the file does not name. It holds 3 reactions and 5 genes.
The model file names no subsystems; reactions are grouped by the subsystem or pathway that their identifiers have in BiGG, VMH, KEGG or MetaCyc, so a group may be only a fragment of its pathway.

1. Ferrochelatase
   2 H+ + protoheme <=> protoporphyrin IX + Fe2+  (cytosol)
   Genes: c0595

2. Uroporphyrinogen decarboxylase
   uroporphyrinogen-III + 4 H+ => 4 CO2 + coproporphyrinogen III  (cytosol)
   Genes: c4954

3. Putative oxygen independent coproporphyrinogen III oxidase
   coproporphyrinogen III + 2 S-adenosyl-L-methionine => protoporphyrinogen IX + 2 CO2 + 2 5'-deoxyadenosine + 2 L-methionine  (cytosol)
   Genes: (c4816) or (c3541) or (c4314)